Nucleotides and nucleic acids in Bacillus andreraoultii
Subsystem of EMBL GEMs Bacillus andreraoultii, a genome-scale metabolic model of Bacillus andreraoultii. It holds 12 reactions and 7 genes.
The model file names no subsystems; reactions are grouped by the subsystem or pathway that their identifiers have in BiGG, VMH, KEGG or MetaCyc, so a group may be only a fragment of its pathway.

- H2O + 3'-AMP => Adenosine + Phosphate in the cytosol. 3  nucleotidase  3  AMP (EC 3.1.3.6), encoded by WP_082195164.1.
- H2O + 3'-UMP => Phosphate + Uridine in the cytosol. 3  nucleotidase  3  UMP (EC 3.1.3.6), encoded by WP_082195164.1.
- H2O + 3'-cmp => Cytidine + Phosphate in the cytosol. 3  nucleotidase  3  cMP (EC 3.1.3.6), encoded by WP_082195164.1.
- H2O + 3'-GMP => Guanosine + Phosphate in the cytosol. 3  nucleotidase  guanosine 3  phosphate (EC 3.1.3.6), encoded by WP_082195164.1.
- ATP + Deoxycytidine => ADP + DCMP + H+ in the cytosol. Deoxycytidine kinase (EC 2.7.1.145, 2.7.1.213, 2.7.1.74), encoded by WP_042337668.1.
- GTP + NAD+ => GDP + H+ + NADP+ in the cytosol. NAD kinase  GTP (EC 2.7.1.23), encoded by WP_033829529.1.
- DATP + NAD+ => DADP + H+ + NADP+ in the cytosol. NAD kinase  dATP (EC 2.7.1.23), encoded by WP_033829529.1.
- DGTP + NAD+ => DGDP + H+ + NADP+ in the cytosol. NAD kinase  dGTP (EC 2.7.1.23), encoded by WP_033829529.1.
- DCTP + NAD+ => DCDP + H+ + NADP+ in the cytosol. NAD kinase  dCTP (EC 2.7.1.23), encoded by WP_033829529.1.
- DTTP + NAD+ => DTDP + H+ + NADP+ in the cytosol. NAD kinase  dTTP (EC 2.7.1.23), encoded by WP_033829529.1.
- ATP + N2-Formyl-N1-(5-phospho-D-ribosyl)glycinamide + L-Glutamine + H2O => ADP + 2-(Formamido)-N1-(5-phospho-D-ribosyl)acetamidine + L-Glutamate + 2 H+ + Phosphate in the cytosol. Phosphoribosylformylglycinamidine synthase (EC 6.3.5.3), encoded by WP_033826844.1 and WP_033826845.1 and WP_033826846.1.
- ATP + 2-(Formamido)-N1-(5-phospho-D-ribosyl)acetamidine => ADP + 5-amino-1-(5-phospho-D-ribosyl)imidazole + H+ + Phosphate in the cytosol. Phosphoribosylaminoimidazole synthetase (EC 6.3.3.1), encoded by WP_033826848.1.